Selenoamino acid metabolism in Pseudomonas aeruginosa LCT PA102
Subsystem of AGORA2 Pseudomonas aeruginosa LCT PA102, a genome-scale metabolic model of Pseudomonas aeruginosa LCT PA102, version 2.01. It holds 5 reactions and 9 genes.
Reactions are grouped by the subsystem they have in other AGORA2 strains.

1. Cystathionine Gamma-Lyase, EC 4.4.1.1
   Water + selenomethionine <-> 2-Oxobutanoate + Methaneselenol + Ammonium  (cytoplasm)
   Genes: 1168061.3.3691.peg

2. Se-Adenosylselenohomocysteine Hydrolase, EC 3.3.1.1
   Water + Se-Adenosylselenohomocysteine -> Adenosine + Selenohomocysteine  (cytoplasm)
   Genes: W7O_RS0126285 or W7O_RS0122000 or W7O_RS0103535

3. Selanocystathionine Beta-Synthase, EC 4.2.1.22
   Selenohomocysteine + L-serine -> Water + Selenocystathionine  (cytoplasm)
   Genes: W7O_RS0118735 or WP_003459266.1

4. Selenophosphate Synthase, EC 2.7.9.3
   ATP + Water + Selenide -> AMP + hydrogenphosphate + Selenophosphate  (cytoplasm)
   Genes: W7O_RS0103715 or WP_003099577.1

5. selenocysteine synthase, EC 2.9.1.1
   Selenophosphate + L-Seryl-tRNA(Sec) -> proton + hydrogenphosphate + L-Selenocysteinyl-tRNA(Sec)  (cytoplasm)
   Genes: WP_003105021.1